One subsystem of 1787.14 (emmamglass/ProbioticsAndWomensHealth), a genome-scale metabolic model of Mycobacterium szulgai: 6 reactions and 8 genes.
The model file names no subsystems; reactions are grouped by the subsystem or pathway that their identifiers have in BiGG, VMH, KEGG or MetaCyc, so a group may be only a fragment of its pathway.
Gene identifiers with a prefix, such as mfj:MFLOJ_31410, appear to be sequence matches in KEGG and can belong to other species.

reaction | equation | compartment | EC | gene rule | PMID
(R)-Prunasin beta-D-glucohydrolase | H2O + (R)-Prunasin ⇌ Mandelonitrile + ALPHA-D-GLUCOSE | cytosol | 3.2.1.118 | mfj:MFLOJ_31410 or mfol:DXT68_14260 or psei:GCE65_08370 or lxy:O159_27230 | -
amygdalin beta-glucosidase | (R)-Prunasin + ALPHA-D-GLUCOSE ⇌ (R)-Amygdalin + H2O | cytosol | 3.2.1.117 | mfj:MFLOJ_31410 or mfol:DXT68_14260 or psei:GCE65_08370 or lxy:O159_27230 | -
(5-Glutamyl)-peptide:amino-acid 5-glutamyltransferase | L-3-Cyanoalanine + L-Glutamate ⇌ gamma-Glutamyl-beta-cyanoalanine + H2O | cytosol | 2.3.2.2 | amd:AMED_0106 or mshg:MSG_04423 | -
Formamidase | Formamide + H2O → NH3 + Formate | cytosol | 3.5.1.49 | mkn:MKAN_27135 | -
alpha-Aminopropiononitrile aminohydrolase | alpha-Aminopropiononitrile + 2 H2O + H+ ⇌ NH3 + D-Alanine | cytosol | 3.5.5.1 | mter:4434518_00326 | -
gamma-Amino-gamma-cyanobutanoate aminohydrolase | 4-Amino-4-cyanobutanoic acid + 2 H2O ⇌ NH3 + D-Glutamate | cytosol | 3.5.5.1 | mter:4434518_00326 | -

Genes: mfj:MFLOJ_31410, mfol:DXT68_14260, psei:GCE65_08370, lxy:O159_27230, amd:AMED_0106, mshg:MSG_04423, mkn:MKAN_27135, mter:4434518_00326

Subsystem: Cyanoamino acid metabolism